Aedes_orthofinder_Recon3D (natJimenez/eukaryo_methods): Tyrosine, Tryptophan, and Phenylalanine Metabolism
Organism: Homo sapiens
3 reactions and 3 genes.
The model file names no subsystems; reactions are grouped by the subsystem or pathway that their identifiers have in BiGG, VMH, KEGG or MetaCyc, so a group may be only a fragment of its pathway.

1. Catalase A  peroxisomal, EC 1.11.1.21, 1.11.1.6
   2 Hydrogen peroxide -> 2 H2O + O2  (peroxisome/glyoxysome)
   Genes: 5577893
   Rhea 20309, 20310; KEGG R00009; MetaNetX MNXR96455

2. Phenylalanine transaminase, EC 2.6.1.57, 2.6.1.5, 2.6.1.9, 2.6.1.1
   2-Oxoglutarate + L-Phenylalanine <-> L-Glutamate + Phenylpyruvate  (cytosol)
   Genes: 5576532
   Rhea 25153, 25155; KEGG R00694; MetaNetX MNXR126234

3. Tyrosine transaminase, EC 2.6.1.57, 2.6.1.5, 2.6.1.9, 2.6.1.1
   2-Oxoglutarate + L-Tyrosine <-> 3-(4-Hydroxyphenyl)pyruvate + L-Glutamate  (cytosol)
   Genes: (5576532) or (5571325)
   Rhea 15094, 15096; KEGG R00734; MetaNetX MNXR105000

Genes: 5577893, 5576532, 5571325